PWY-8425 in an organism or community that the file does not name
Subsystem of filtered-Reactions.tbl (DriesClose/Validation-PaRMMoSaHN), a genome-scale metabolic model of an organism or community that the file does not name. It holds 11 reactions and 3 genes.

reaction | equation | compartment | EC | gene rule | PMID
rxn00178_c0: Acetyl-CoA:acetyl-CoA C-acetyltransferase | 2 Acetyl-CoA ⇌ CoA + Acetoacetyl-CoA | cytosol | 2.3.1.16, 2.3.1.9 | MAHDIM_08525 or MAHDIM_10125 | -
rxn01453_c0: (R)-3-Hydroxybutanoyl-CoA:NADP+ oxidoreductase | H+ + NADPH + Acetoacetyl-CoA → NADP + (R)-3-Hydroxybutanoyl-CoA | cytosol | 1.1.1.36 | MAHDIM_04620 | -
rxn03861_c0: (S)-3-Hydroxybutanoyl-CoA:NADP+ oxidoreductase | 2 H+ + NADPH + Acetoacetyl-CoA → NADP + 3-Hydroxybutanoyl-CoA | cytosol | 1.1.1.36 | MAHDIM_04620 | -
rxn11381_c0: 3_Hydroxybutyryl_CoA_reductase | NAD + M_3_Hydroxybutyryl_CoA ⇌ 2 H+ + NADH + Acetoacetyl-CoA | cytosol | 1.1.1.36 | MAHDIM_04620 | -
rxn00874_c0: butanoyl-CoA:acetyl-CoA C-butanoyltransferase | Acetyl-CoA + Butyryl-CoA ⇌ CoA + 3-Oxohexanoyl-CoA | cytosol | 2.3.1.9, 2.3.1.16 | MAHDIM_08525 or MAHDIM_10125 | -
rxn12770_c0: (3R)-3-Hydroxyacyl-CoA:NADP+ oxidoreductase | H+ + NADPH + 3-Oxohexanoyl-CoA ⇌ NADP + (R)-Hydroxyhexanoyl-CoA | cytosol | 1.1.1.36 | MAHDIM_04620 | -
rxn06038_c0: (3R)-3-Hydroxyacyl-CoA:NADP+ oxidoreductase | NADP + (R)-3-Hydroxyacyl-CoA ⇌ H+ + NADPH + 3-Oxoacyl-CoA | cytosol | 1.1.1.36 | MAHDIM_04620 | -
rxn12767_c0: (3R)-3-Hydroxyacyl-CoA:NADP+ oxidoreductase | H+ + NADPH + 3-Oxodecanoyl-CoA ⇌ NADP + (R)-Hydroxydecanoyl-CoA | cytosol | 1.1.1.36 | MAHDIM_04620 | -
rxn12768_c0: (R)-Hydroxyacyl-CoA:NADP oxidoreductase | H+ + NADPH + 3-Oxododecanoyl-CoA ⇌ NADP + (R)-3-Hydroxydodecanoyl-CoA | cytosol | 1.1.1.36 | MAHDIM_04620 | -
rxn12769_c0: (3R)-3-Hydroxyacyl-CoA:NADP+ oxidoreductase | H+ + NADPH + 3-Oxotetradecanoyl-CoA ⇌ NADP + (R)-3-hydroxytetradecanoyl-coa | cytosol | 1.1.1.36 | MAHDIM_04620 | -
rxn12771_c0: (3R)-3-Hydroxyacyl-CoA:NADP+ oxidoreductase | H+ + NADPH + 3-Oxooctanoyl-CoA ⇌ NADP + (R)-Hydroxyoctanoyl-CoA | cytosol | 1.1.1.36 | MAHDIM_04620 | -

Genes: MAHDIM_08525, MAHDIM_10125, MAHDIM_04620